KBase model GCF_000253395.1: Glycine, serine and threonine metabolism
Organism: Streptococcus thermophilus JIM 8232
15 reactions and 15 genes.
The model file names no subsystems; reactions are grouped by the subsystem or pathway that their identifiers have in BiGG, VMH, KEGG or MetaCyc, so a group may be only a fragment of its pathway.

1. ATP:L-aspartate 4-phosphotransferase, EC 2.7.2.4
   ATP + L-Aspartate <-> ADP + 4-Phospho-L-aspartate  (cytosol)
   Genes: STH8232_RS02160
   KEGG R00480

2. L-Aspartate-4-semialdehyde:NADP+ oxidoreductase (phosphorylating), EC 1.2.1.11
   NADPH + H+ + 4-Phospho-L-aspartate -> NADP + Phosphate + L-Aspartate4-semialdehyde  (cytosol)
   Genes: STH8232_RS06600
   KEGG R02291

3. L-Homoserine:NAD+ oxidoreductase, EC 1.1.1.3
   NAD + L-Homoserine <-> NADH + H+ + L-Aspartate4-semialdehyde  (cytosol)
   Genes: STH8232_RS02555
   KEGG R01773

4. L-Homoserine:NADP+ oxidoreductase, EC 1.1.1.3
   NADP + L-Homoserine <-> NADPH + H+ + L-Aspartate4-semialdehyde  (cytosol)
   Genes: STH8232_RS02555
   KEGG R01775

5. ATP:(R)-glycerate 3-phosphotransferase, EC 2.7.1.31
   ATP + Glycerate <-> ADP + H+ + 3-Phosphoglycerate  (cytosol)
   Genes: STH8232_RS03620
   KEGG R01514

6. 3-Phospho-D-glycerate:NAD+ 2-oxidoreductase, EC 1.1.1.95
   NAD + 3-Phosphoglycerate <-> NADH + H+ + 3-Phosphonooxypyruvate  (cytosol)
   Genes: STH8232_RS07545
   KEGG R01513

7. 3-Phosphoserine:2-oxoglutarate aminotransferase, EC 2.6.1.52
   2-Oxoglutarate + phosphoserine <-> L-Glutamate + 3-Phosphonooxypyruvate  (cytosol)
   Genes: STH8232_RS07555
   KEGG R04173

8. 5,10-Methylenetetrahydrofolate:glycine hydroxymethyltransferase, EC 2.1.2.1
   H2O + Glycine + 5-10-Methylenetetrahydrofolate <-> L-Serine + Tetrahydrofolate  (cytosol)
   Genes: STH8232_RS04180 and STH8232_RS04170
   KEGG R00945

9. L-serine hydro-lyase [adding 1-C-(indol-3-yl)glycerol 3-phosphate; L-tryptophan and glyceraldehyde-3-phosphate-forming], EC 4.2.1.20
   L-Serine + Indoleglycerol phosphate -> H2O + L-Tryptophan + Glyceraldehyde3-phosphate  (cytosol)
   Genes: STH8232_RS07885 and STH8232_RS07880
   KEGG R02722

10. ATP:L-homoserine O-phosphotransferase, EC 2.7.1.39
   ATP + L-Homoserine <-> ADP + H+ + O-Phospho-L-homoserine  (cytosol)
   Genes: STH8232_RS02560
   KEGG R01771

11. O-phospho-L-homoserine phosphate-lyase (adding water;L-threonine-forming), EC 4.2.3.1, 4.2.99.2
   H2O + O-Phospho-L-homoserine -> Phosphate + L-Threonine  (cytosol)
   Genes: STH8232_RS09295
   KEGG R01466

12. L-threonine ammonia-lyase (2-oxobutanoate-forming), EC 4.3.1.19
   L-Threonine -> NH3 + 2-Oxobutyrate  (cytosol)
   Genes: STH8232_RS01100
   KEGG R00996

13. O-phospho-L-serine phosphohydrolase, EC 3.1.3.3
   H2O + phosphoserine -> Phosphate + L-Serine  (cytosol)
   Genes: STH8232_RS07500
   KEGG R00582

14. L-cystathionine cysteine-lyase (deaminating; 2-oxobutanoate-forming), EC 4.4.1.1
   H2O + Cystathionine -> NH3 + L-Cysteine + 2-Oxobutyrate  (cytosol)
   Genes: STH8232_RS04575
   KEGG R01001

15. Succinyl-CoA:glycine C-succinyl-transferase(decarboxylating), EC 2.3.1.37
   Glycine + H+ + Succinyl-CoA -> CoA + CO2 + 5-Aminolevulinate  (cytosol)
   KEGG R00830

Genes: STH8232_RS02160, STH8232_RS03620, STH8232_RS04180, STH8232_RS04170, STH8232_RS02555, STH8232_RS06600, STH8232_RS01100, STH8232_RS02560, STH8232_RS07500, STH8232_RS09295, STH8232_RS07545, STH8232_RS04575, STH8232_RS07885, STH8232_RS07880, STH8232_RS07555